Thiamine metabolism in Lactobacillus sp. UMNPBX15
Subsystem of Lactobacillus sp. UMNPBX15 (Tjmoutinho/Lactobacillus), a genome-scale metabolic model of Lactobacillus sp. UMNPBX15. It holds 6 reactions and 6 genes.
The model file names no subsystems; reactions are grouped by the subsystem or pathway that their identifiers have in BiGG, VMH, KEGG or MetaCyc, so a group may be only a fragment of its pathway.

- ATP + Thiamin <=> AMP + TPP + H+ in the cytosol. ATP:thiamine diphosphotransferase (EC 2.7.6.2), encoded by 2042032_._3_._peg_._1409.
- ATP + H+ + Thiamine phosphate <=> ADP + TPP in the cytosol. ATP:thiamin-phosphate phosphotransferase (EC 2.7.4.16), encoded by 2042032_._3_._peg_._2036.
- H2O + Thiamin => H+ + Toxopyrimidine + 4-Methyl-5--2-hydroxyethyl-thiazole in the cytosol. Thiamin hydrolase (EC 3.5.99.2), encoded by 2042032_._3_._peg_._1928.
- ATP + Toxopyrimidine <=> ADP + H+ + 4-Amino-5-phosphomethyl-2-methylpyrimidine in the cytosol. ATP:4-amino-5-hydroxymethyl-2-methylpyrimidine 5-phosphotransferase (EC 2.7.1.49), encoded by 2042032_._3_._peg_._1289.
- ATP + H+ + 4-Amino-5-phosphomethyl-2-methylpyrimidine <=> ADP + 4-Amino-2-methyl-5-diphosphomethylpyrimidine in the cytosol. ATP:4-amino-2-methyl-5-phosphomethylpyrimidine phosphotransferase (EC 2.7.4.7), encoded by 2042032_._3_._peg_._1289.
- Pyruvate + H+ + Glyceraldehyde3-phosphate => CO2 + 1-deoxy-D-xylulose5-phosphate in the cytosol. 1-Deoxy-D-xylulose-5-phosphate pyruvate-lyase (carboxylating) (EC 2.2.1.7), encoded by 2042032_._3_._peg_._1555 or 2042032_._3_._peg_._915.